Gut microbiome atlas model msp_0800: Reactions with no subsystem (part 2 of 3)
Organism: Eggerthella sp. 51 9 & CAG:209 (metagenomic species pangenome msp_0800)
461 reactions.

reaction | equation | compartment | EC | gene rule | PMID
4-Hydroxy-L-glutamate:2-oxoglutarate aminotransferase | 2-Oxoglutarate + 4-Hydroxy-L-glutamate ⇌ L-Glutamate + 4-Hydroxy-2-oxoglutarate | cytosol | 2.6.1.23, 2.6.1.1 | - | -
L-Glutamate:ferredoxin oxidoreductase (transaminating) | 2 L-Glutamate + Oxidizedferredoxin ⇌ 2-Oxoglutarate + L-Glutamine + 2 H+ + Reducedferredoxin | cytosol | 1.4.7.1 | - | -
2-oxoglutarate synthase (rev) | CO2 + H+ + Succinyl-CoA + Reducedferredoxin ⇌ CoA + 2-Oxoglutarate + Oxidizedferredoxin | cytosol | 1.2.7.3 | - | -
rxn11732 | NADH + 2-Oxoglutarate + H+ → NAD + 2-Hydroxyglutarate | cytosol | 1.1.1.95 | - | -
D-Lysine:2-oxoglutarate aminotransferase | 2-Oxoglutarate + D-Lysine ⇌ L-Glutamate + 2-Oxo-6-aminocaproate | cytosol | 2.6.1.21 | - | -
Reduced ferredoxin:H+ oxidoreductase | 2 Oxidizedferredoxin + H2 → 2 H+ + 2 Reducedferredoxin | cytosol | 1.12.7.2 | - | -
2-oxobutanoate:ferredoxin 2-oxidoreductase (CoA-propionylating) | CoA + 2-Oxobutyrate + Oxidizedferredoxin ⇌ CO2 + H+ + Propionyl-CoA + Reducedferredoxin | cytosol | 1.2.7.1, 1.2.7.2 | - | -
3-(indol-3-yl)pyruvate:ferredoxin oxidoreductase | CO2 + H+ + S-2-(Indol-3-yl)acetyl-CoA + Reducedferredoxin → CoA + Indolepyruvate + Oxidizedferredoxin | cytosol | 1.2.7.8 | - | -
rxn05938 | CoA + Pyruvate + Oxidizedferredoxin → CO2 + Acetyl-CoA + H+ + Reducedferredoxin | cytosol | 1.2.7.1 | - | -
Ferredoxin:NAD oxidoreductase | NADH + Oxidizedferredoxin → NAD + H+ + Reducedferredoxin | cytosol | 1.18.1.3 | - | -
Glycodeoxycholate amidohydrolase | H2O + Glycodeoxycholate ⇌ Glycine + Deoxycholate | cytosol | 3.5.1.24 | - | -
thiazole phosphate synthesis (xylulose 5-phosphate), yeast-specific | Glycine + H+ + L-Cysteine + D-Xylulose5-phosphate + O-Acetyl-L-homoserine → 3 H2O + CO2 + NH3 + Pyruvate + Acetate + GABA + 4-Methyl-5--2-phosphoethyl-thiazole | cytosol | - | - | -
Cystathionine L-homocysteine-lyase (deaminating) | H2O + Cystathionine ⇌ NH3 + Pyruvate + Homocysteine | cytosol | 4.4.1.8 | - | -
2-Acetolactate pyruvate-lyase (carboxylating) | TPP + ALCTT ⇌ Pyruvate + 2-Hydroxyethyl-ThPP | cytosol | 2.2.1.6 | - | -
(2S)-2-{[1-(R)-carboxyethyl]amino}pentanoate dehydrogenase (NAD+, | NADH + Pyruvate + H+ + L-Norvaline → H2O + NAD + (2S)-2-{[1-(R)-Carboxyethyl]amino}pentanoate | cytosol | 1.5.1.28 | - | -
PDH2 | CoA + Pyruvate + FMN + H+ → CO2 + Acetyl-CoA + FMNH2 | cytosol | 1.2.7.1 | - | -
TMDSf | 5-10-Methylenetetrahydrofolate + dUMP + FMNH2 ⇌ FMN + Tetrahydrofolate + dTMP | cytosol | 2.1.1.45 | - | -
5,6,7,8-Tetrahydrofolate:NAD+ oxidoreductase | NAD + Tetrahydrofolate → NADH + 3 H+ + Folate | cytosol | 1.5.1.3 | - | -
5,6,7,8-Tetrahydrofolate:NADP+ oxidoreductase | NADP + Tetrahydrofolate → NADPH + 3 H+ + Folate | cytosol | 1.5.1.3 | - | -
rxn90004 | Pyruvate + dCTP ⇌ Phosphoenolpyruvate + dCDP | cytosol | 2.7.1.40 | - | -
CTP:pyruvate O2-phosphotransferase | Phosphoenolpyruvate + CDP → Pyruvate + CTP | cytosol | 2.7.1.40 | - | -
rxn90005 | Pyruvate + TTP ⇌ Phosphoenolpyruvate + dTDP | cytosol | 2.7.1.40 | - | -
UTP:pyruvate O2-phosphotransferase | UDP + Phosphoenolpyruvate → Pyruvate + UTP | cytosol | 2.7.1.40 | - | -
UDP-N-acetylglucosamine diphosphorylase | UTP + N-Acetyl-D-glucosamine1-phosphate ⇌ PPi + UDP-N-acetyl-D-galactosamine | cytosol | 2.7.7.23 | - | -
UDP-N-acetyl-D-galactosamine:D-glucuronyl-N-acetyl-1,3-beta-D- | UDP-N-acetyl-D-galactosamine + D-Glucuronyl-N-acetyl-1,3-beta-D-galactosaminylproteoglycan ⇌ UDP + N-Acetyl-beta-D-galactosaminyl-1,4-beta-D-glucuronyl-N-acetyl-1,3- beta-D-galactosaminylproteoglycan | cytosol | 2.4.1.175 | - | -
UDP-N-acetyl-D-galactosamine pyrophosphohydrolase (periplasm) | H2O + UDP-N-acetyl-D-galactosamine → UMP + N-Acetyl-D-galactosamine 1-phosphate | cytosol | 3.6.1.45 | - | -
UDPMurAc(oyl-L-Ala-D-gamma-Glu-L-Lys-D-Ala-D-Ala):undecaprenyl- | Undecaprenylphosphate + UDP-N-acetylmuramoyl-L-alanyl-D-glutamyl-L-lysyl-D-alanyl-D-alanine ⇌ UMP + N-acetylmuramoyl-L-alanyl-D-glutamyl-L-lysyl-D-alanyl-D-alanine-diphosphoundecaprenol | cytosol | 2.7.8.13 | - | -
UDP-N-acetylglucosamine-N-acetylmuramyl-(pentapeptide)pyrophosphoryl-undecaprenol N-acetylglucosamine transferase | UDP-N-acetylglucosamine + N-acetylmuramoyl-L-alanyl-D-glutamyl-L-lysyl-D-alanyl-D-alanine-diphosphoundecaprenol ⇌ UDP + Undecaprenyl-diphospho-N-acetylmuramoyl-(N-acetylglucosamine)-L-alanyl-D-glutamyl-L-lysyl-D-alanyl-D-alanine | cytosol | 2.4.1.227 | - | -
Undecaprenyl-diphospho-N-acetylmuramoyl-(N-acetylglucosamine)- | ATP + NH3 + Undecaprenyl-diphospho-N-acetylmuramoyl-(N-acetylglucosamine)-L-alanyl-D-glutamyl-L-lysyl-D-alanyl-D-alanine → ADP + Phosphate + H+ + Undecaprenyl-diphospho-N-acetylmuramoyl-(N-acetylglucosamine)-L-alanyl-D-glutaminyl-L-lysyl-D-alanyl-D-alanine | cytosol | 6.3.1.2 | - | -
N-acetyl-D-galactosamine 1-phosphatase (periplasm) | H2O + N-Acetyl-D-galactosamine 1-phosphate → Phosphate + H+ + N-Acetyl-D-chondrosamine | cytosol | 3.1.3.10 | - | -
ITP:pyruvate O2-phosphotransferase | Phosphoenolpyruvate + IDP → Pyruvate + ITP | cytosol | 2.7.1.40 | - | -
ITP:D-hexose 6-phosphotransferase | D-Glucose + ITP → D-glucose-6-phosphate + IDP | cytosol | 2.7.1.1 | - | -
D-Glucose-6-phosphate ketol-isomerase | D-glucose-6-phosphate ⇌ D-fructose-6-phosphate | cytosol | 5.3.1.9 | - | -
1L-myo-Inositol-1-phosphate lyase (isomerizing) | Inositol 1-phosphate ⇌ D-glucose-6-phosphate | cytosol | 5.5.1.4 | - | -
ITP:D-hexose 6-phosphotransferase | ITP + D-Hexose ⇌ IDP + D-Hexose 6-phosphate | cytosol | 2.7.1.1 | - | -
adentylate kinase (ITP) | AMP + ITP ⇌ ADP + IDP | cytosol | 2.7.4.3 | - | -
ITP:D-hexose 6-phosphotransferase | ITP + D-Fructose → D-fructose-6-phosphate + IDP | cytosol | 2.7.1.1 | - | -
ITP:D-hexose 6-phosphotransferase | ITP + D-Mannose → IDP + D-mannose-6-phosphate | cytosol | 2.7.1.1 | - | -
ITP:Sedoheptulose 7-phosphate 1-phosphotransferase | ITP + Sedoheptulose7-phosphate → IDP + Sedoheptulose 1,7-bisphosphate | cytosol | 2.7.1.11 | - | -
ITP:D-hexose 6-phosphotransferase | ITP + GLUM → IDP + D-Glucosamine phosphate | cytosol | 2.7.1.1 | - | -
ITP:D-hexose 6-phosphotransferase | ITP + Sorbitol → IDP + Sorbitol 6-phosphate | cytosol | 2.7.1.1 | - | -
ribonucleoside-triphosphate reductase (CTP) (flavodoxin) | CTP + flavodoxin (reduced) ⇌ H2O + dCTP + flavodoxin (oxidized) | cytosol | - | - | -
flavodoxin reductase (NADPH) | NADPH + H+ + flavodoxin (oxidized) ⇌ NADP + flavodoxin (reduced) | cytosol | 1.18.1.2 | - | -
ribonucleoside-triphosphate reductase (ATP) (flavodoxin) | ATP + flavodoxin (reduced) ⇌ H2O + dATP + flavodoxin (oxidized) | cytosol | - | - | -
rxn90003 | H+ + dATP + 3-Phosphoglycerate ⇌ dADP + 1,3-Bisphospho-D-glycerate | cytosol | 2.7.2.3 | - | -
3-Phospho-D-glyceroyl phosphate phosphohydrolase | H2O + 1,3-Bisphospho-D-glycerate → Phosphate + 2 H+ + 3-Phosphoglycerate | cytosol | 3.6.1.7 | - | -
rxn90002 | H+ + 3-Phosphoglycerate + dGTP ⇌ 1,3-Bisphospho-D-glycerate + dGDP | cytosol | 2.7.2.3 | - | -
phosphopantothenate-cysteine ligase | CTP + L-Cysteine + 4-phosphopantothenate → Phosphate + H+ + CDP + (R)-4'-Phosphopantothenoyl-L-cysteine | cytosol | 6.3.2.5 | - | -
(S)-2-Aceto-2-hydroxybutanoate pyruvate-lyase (carboxylating) | 2-Oxobutyrate + 2-Hydroxyethyl-ThPP → TPP + 2-Aceto-2-hydroxybutanoate | cytosol | 2.2.1.6 | - | -
D-xylulose-5-phosphate:thiamin diphosphate | TPP + D-Xylulose5-phosphate ⇌ Glyceraldehyde3-phosphate + 2-(1,2-Dihydroxyethyl)-TPP | cytosol | 2.2.1.1, 2.2.1.3 | - | -
D-Sedoheptulose-7-phosphate:thiamin diphosphate | TPP + Sedoheptulose7-phosphate ⇌ ribose-5-phosphate + 2-(1,2-Dihydroxyethyl)-TPP | cytosol | 2.2.1.1 | - | -
Taurodeoxycholate amidohydrolase | H2O + Taurodeoxycholate ⇌ Taurine + Deoxycholate | cytosol | 3.5.1.24 | - | -
Glycerophosphodiester glycerophosphohydrolase | H2O + Glycerophosphodiester → Alcohol + Glycerol-3-phosphate | cytosol | 3.1.4.46 | - | -
Dethiobiotin:sulfur sulfurtransferase | 2 S + Dethiobiotin → BIOT + H2S | cytosol | 2.8.1.6 | - | -
Biotin:apo-[acetyl-CoA:carbondioxide ligase (ADP-forming)] ligase | ATP + H+ + BIOT + Apo-[acetyl-CoA carboxylase] → PPi + AMP + Holo-[acetyl-CoA carboxylase] | cytosol | 6.3.4.15 | - | -
sn-Glycero-3-phospho-1-inositol glycerophosphohydrolase | H2O + sn-glycero-3-Phospho-1-inositol → Glycerol-3-phosphate + L-Inositol | cytosol | 3.1.4.44, 3.1.4.46 | - | -
5-Methyltetrahyfrofolate:(acceptor) oxidoreductase | 5-10-Methylenetetrahydrofolate + FADH2 ⇌ FAD + 5-Methyltetrahydrofolate | cytosol | 1.5.1.20, 1.7.99.5 | - | -
S-(5-deoxy-D-ribos-5-yl)-L-homocysteine homocysteine-lyase | H2O + S-Ribosylhomocysteine → D-Ribose + Homocysteine | cytosol | 4.4.1.21 | - | -
citrate hydro-lyase | Citrate ⇌ Isocitrate | cytosol | 4.2.1.3 | - | -
Lactose 6-phosphate galactohydrolase | H2O + Lactose-6-phosphate → Phosphate + H+ + LACT | cytosol | 3.2.1.23 | - | -
Lactose galactohydrolase | H2O + LACT → D-Glucose + Galactose | cytosol | 3.2.1.108, 3.2.1.23 | - | -
xylose isomerase | D-Glucose ⇌ D-Fructose | cytosol | 5.3.1.5 | - | -
ATP:D-fructose 6-phosphotransferase | ATP + D-Fructose → ADP + D-fructose-6-phosphate | cytosol | 2.7.1.1, 2.7.1.4 | - | -
Glucokinase | ATP + D-Glucose → ADP + beta-D-Glucose 6-phosphate | cytosol | 2.7.1.2 | - | -
beta-glucosidase (methyl-alpha-D-glucoside) | H2O + alpha-Methyl-D-glucoside ⇌ D-Glucose + Methanol | cytosol | 3.2.1.21 | - | -
beta-glucosidase | H2O + beta-Methylglucoside ⇌ D-Glucose + Methanol | cytosol | 3.2.1.21 | - | -
Protein-L-glutamate-O4-methyl-ester acylhydrolase | H2O + Protein glutamate methyl ester ⇌ H+ + Methanol + Protein glutamate | cytosol | 3.1.1.61 | - | -
S-Adenosyl-L-methionine:protein-L-glutamate O-methyltransferase | S-Adenosyl-L-methionine + Protein glutamate → S-Adenosyl-homocysteine + Protein glutamate methyl ester | cytosol | 2.1.1.80 | - | -
aldose-1-epimerase | beta D-Galactose ⇌ Galactose | cytosol | 5.1.3.3 | - | -
butanoate:NAD+ delta2-oxidoreductase | NADH + H+ + 2-Butenoate → NAD + Butyrate | cytosol | 1.3.1.31 | - | -
3-Hydroxy-2-methylpropanoate:NAD+ oxidoreductase | NADH + H+ + 3-Oxo-2-methylpropanoate → NAD + 3-Hydroxyisobutyrate | cytosol | 1.1.1.31, 1.1.1.35 | - | -
succinyl-CoA:3-hydroxy-3-methylglutarate CoA-transferase | Succinyl-CoA + Meglutol ⇌ Succinate + HMG-CoA | cytosol | 2.8.3.13 | - | -
Pyrimidine-5'-nucleotide phosphoribo(deoxyribo)hydrolase | H2O + Pyrimidine 5'-nucleotide → 3 H+ + ribose-5-phosphate + Pyrimidine | cytosol | 3.2.2.10 | - | -
Purine nucleoside:orthophosphate ribosyltransferase | Phosphate + H+ + Nebularine ⇌ Purine + Ribose 1-phosphate | cytosol | 2.4.2.1 | - | -
Shikimate:NADP+ 5-oxidoreductase | NADPH + H+ + 5-Dehydroshikimate → NADP + Shikimate | cytosol | 1.1.1.25 | - | -
2-Acyl-sn-glycero-3-phosphocholine acylhydrolase | H2O + 3-Lysolecithin → Carboxylic acid + H+ + Glycerophosphocholine | cytosol | 3.1.1.5 | - | -
ATP:D-hexose 6-phosphotransferase | ATP + D-Hexose → ADP + D-Hexose 6-phosphate | cytosol | 2.7.1.1 | - | -
D-O-Phosphoserine phosphohydrolase | H2O + D-O-Phosphoserine → Phosphate + H+ + D-Serine | cytosol | 3.1.3.3 | - | -
ATP:D-hexose 6-phosphotransferase | ATP + Sorbitol → ADP + Sorbitol 6-phosphate | cytosol | 2.7.1.1 | - | -
2-Propyn-1-al:NAD+ oxidoreductase | H2O + NAD + 2-Propyn-1-al → NADH + 2 H+ + Propynoate | cytosol | 1.2.1.3 | - | -
dTDPglucose 4-epimerase | dTDPglucose ⇌ dTDP-galactose | cytosol | 5.1.3.2 | - | -
2-Acetolactate methylmutase | 2-Oxo-3-hydroxyisovalerate → ALCTT | cytosol | 5.4.99.3, 1.1.1.86 | - | -
3'-Ribonucleotide phosphohydrolase | H2O + 3'-Ribonucleotide → Phosphate + H+ + Ribonucleoside | cytosol | 3.1.3.6 | - | -
(2R,3S)-2,3-dimethylmalate hydro-lyase (dimethylmaleate-forming) | (2R,3S)-2,3-Dimethylmalate ⇌ H2O + Dimethylmaleic acid | cytosol | 4.2.1.85 | - | -
1-Palmitoylglycerol-3-phosphate:NADP+ oxidoreductase | NADPH + H+ + Palmitoylglycerone phosphate → NADP + 1-Palmitoylglycerol 3-phosphate | cytosol | 1.1.1.101 | - | -
Nucleoside-2',3'-cyclic-phosphate 3'-nucleotidohydrolase | H2O + 2',3'-Cyclic nucleotide → Nucleoside 3'-phosphate | cytosol | 3.1.4.16 | - | -
Galactosylglycerol galactohydrolase | H2O + Galactosylglycerol → Glycerol + Galactose | cytosol | 3.2.1.23 | - | -
(S,S)-Butane-2,3-diol:NAD+ oxidoreductase | NAD + (S,S)-2,3-Butanediol ⇌ NADH + H+ + (S)-Acetoin | cytosol | 1.1.1.76 | - | -
L-Glutaminyl-peptide gamma-gluramyltransferase (cyclizing) | H+ + L-Glutaminyl-peptide → NH3 + 5-Oxoprolyl-peptide | cytosol | 2.3.2.5 | - | -
N-Acetylmuramoyl-Ala amidohydrolase | H2O + N-Acetylmuramoyl-Ala ⇌ L-Alanine + N-Acetyl-D-muramoate | cytosol | 3.5.1.28 | - | -
N-Acetylmuramoyl-Ala amidohydrolase | H2O + N-Acetylmuramoyl-Ala ⇌ L-Alanine + N-Acetylmuramate | cytosol | 3.5.1.28 | - | -
O-Succinylbenzoyl-CoA 1,4-dihydroxy-2-naphthoate-lyase | Succinylbenzoyl-CoA → CoA + 1-4-Dihydroxy-2-naphthoate | cytosol | 4.1.3.36 | - | -
Trihexosylceramide N-acetylhexosaminohydrolase | H2O + Globoside → N-Acetyl-D-chondrosamine + Trihexosylceramide | cytosol | 3.2.1.52 | - | -
3-Phospho-D-erythronate hydro-lyase | 3-Phospho-D-erythronate ⇌ H2O + Phosphoenol-4-deoxy-3-tetrulosonate | cytosol | 4.2.1.11 | - | -
(S)-4-Amino-5-oxopentanoate:NADP+ 5-oxidoreductase | NADP + Phosphate + L-Glutamate1-semialdehyde ⇌ NADPH + L-Glutamyl 1-phosphate | cytosol | 1.2.1.41 | - | -
1-(1-Alkenyl)-sn-glycero-3-phosphocholine acylhydrolase | H2O + 1-Alkenylglycerophosphocholine → H+ + Glycerophosphocholine + Alkenate | cytosol | 3.1.1.5 | - | -
UDPgalactose:beta-D-galactosyl-1,4-N-acetyl-D-glucosamine | UDP-galactose + N-Acetyllactosamine ⇌ UDP + alpha-D-Galactosyl-1,3-beta-D-galactosyl-1,4-N-acetyl-D-glucosamine | cytosol | 2.4.1.87 | - | -
rxn03129 | FADH2 + 3alpha,7alpha-Dihydroxy-5beta-cholest-24-enoyl-CoA → FAD + 3alpha,7alpha-Dihydroxy-5beta-cholestanoyl-CoA | cytosol | 1.3.99.- | - | -
rxn03148 | FADH2 + 3alpha,7alpha,12alpha-Trihydroxy-5beta-cholest-24-enoyl-CoA → FAD + 3alpha,7alpha,12alpha-Trihydroxy-5beta-cholestanoyl-CoA | cytosol | 1.3.99.- | - | -
UDPgalactose:beta-D-galactosyl-beta-1,4-N-acetyl-D-glucosaminyl- | UDP-galactose + beta-D-Galactosyl-beta-1,4-N-acetyl-D-glucosaminylglycopeptide ⇌ UDP + alpha-D-Galactosyl-1,3-D-galactosylbeta-1,4-N-acetyglucosaminyl- glycopeptide | cytosol | 2.4.1.87 | - | -
ATP:L-methione S-adenosyltransferase | H2O + ATP + Selenomethionine ⇌ Phosphate + PPi + Se-Adenosylselenomethionine | cytosol | 2.5.1.6 | - | -
dTDP-6-deoxy-L-mannose:NADP+ 4-oxidoreductase | NADPH + H+ + GDP-4-oxo-L-rhamnose → NADP + GDP-L-rhamnose | cytosol | 1.1.1.133 | - | -
rxn03282 | NAD + 5beta-Cholestane-3alpha,7alpha,26-triol ⇌ NADH + H+ + 3alpha,7alpha-Dihydroxy-5beta-cholestan-26-al | cytosol | 1.1.1.1 | - | -
3alpha,7alpha-Dihydroxy-5beta-cholestan-26-al:NAD+ oxidoreductase | H2O + NAD + 3alpha,7alpha-Dihydroxy-5beta-cholestan-26-al → NADH + 2 H+ + 3alpha,7alpha-Dihydroxy-5beta-cholestanate | cytosol | 1.2.1.3 | - | -
Se-Adenosylselenohomocysteine hydrolase | H2O + Se-Adenosylselenohomocysteine ⇌ Adenosine + Selenohomocysteine | cytosol | 3.3.1.1 | - | -
Bilirubin beta-diglucuronide glucuronosohydrolase | 2 H2O + 4 H+ + Bilirubin-bisglucuronoside → 2 Glucuronate + D-Urobilinogen | cytosol | 3.2.1.31 | - | -
Bilirubin beta-diglucuronide glucuronosohydrolase | 2 H2O + 6 H+ + Bilirubin-bisglucuronoside + Donor ⇌ 2 Glucuronate + D-Urobilinogen + Oxidized donor | cytosol | 1.-.-.-, 3.2.1.31 | - | -
Undecaprenyl-diphospho-N-acetylmuramoyl-(N-acetylglucosamine)- | ATP + NH3 + Undecaprenyl-diphospho-N-acetylmuramoyl--N-acetylglucosamine-L-ala-D-glu-meso-2-6-diaminopimeloyl-D-ala-D-ala → ADP + Phosphate + H+ + Undecaprenyl-diphospho-N-acetylmuramoyl-(N-acetylglucosamine)-L-alanyl-D-glutaminyl-meso-2,6-diaminopimeloyl-D-alanyl-D-alanine | cytosol | 6.3.1.2 | - | -
Gal-beta1->3GalNAc-beta1->4Gal-beta1->4Glc-beta1->1'Cer | H2O + GA1 → Galactose + GA2 | cytosol | 3.2.1.23 | - | -
beta-D-Galactosyl-1,4-beta-D-glucosylceramide | H2O + GA2 → N-Acetyl-D-chondrosamine + LacCer | cytosol | 3.2.1.52 | - | -
rxn03548 | trans-3-Chloro-2-propene-1-ol → 2 H+ + 3-Chloroallyl aldehyde | cytosol | 1.1.1.1 | - | -
ADPglucose:sn-glycerol-3-phosphate 2-beta-D-glucosyltransferase | H2O + 3-Chloroallyl aldehyde → 3 H+ + cis-3-Chloroacrylic acid | cytosol | 1.2.1.3 | - | -
rxn03549 | cis-3-Chloro-2-propene-1-ol → 2 H+ + 3-Chloroallyl aldehyde | cytosol | 1.1.1.1 | - | -
2-Hydroxy-5-methyl-cis,cis-muconic semialdehyde formylhydrolase | H2O + 2-Hydroxy-5-methyl-cis,cis-muconic semialdehyde → Formate + H+ + 2-Oxohex-trans-4-enoate | cytosol | 3.7.1.9 | - | -
Formyl-L-methionyl peptide amidohydrolase | H2O + Formyl-L-methionyl peptide ⇌ Formate + H+ + Methionyl peptide | cytosol | 3.5.1.88 | - | -
L-iditol:NAD+ 2-oxidoreductase | NADH + H+ + L-Sorbose → NAD + L-Iditol | cytosol | 1.1.1.14 | - | -
di-trans,poly-cis-decaprenyl-diphosphate:isopentenyl-diphosphate | Isopentenyldiphosphate + all trans Decaprenyl diphosphate → PPi + Bactoprenyl diphosphate | cytosol | 2.5.1.31 | - | -
murein polymerizing transglycosylase 2 (three linked units) | Undecaprenyl-diphospho-N-acetylmuramoyl--N-acetylglucosamine-L-ala-D-glu-meso-2-6-diaminopimeloyl-D-ala-D-ala + two linked disacharide pentapeptide murein units (uncrosslinked, middle of chain) ⇌ Bactoprenyl diphosphate + three linked disacharide pentapeptide murein units (uncrosslinked, middle of chain) | cytosol | - | - | -
murein crosslinking transpeptidase 1A:(A2pm->D-ala) (periplasm) | three linked disacharide pentapeptide murein units (uncrosslinked, middle of chain) ⇌ 2 D-Alanine + three disacharide linked murein units (pentapeptide crosslinked tetrapeptide (A2pm->D-ala) tetrapeptide corsslinked tetrapeptide (A2pm->D-ala)) (middle of chain) | cytosol | - | - | -
murein D,D-carboxypeptidase (murein5px4p) (periplasm) | H2O + two disacharide linked murein units, pentapeptide crosslinked tetrapeptide (A2pm->D-ala) (middle of chain) ⇌ D-Alanine + two disacharide linked murein units, tetrapeptide corsslinked tetrapeptide (A2pm->D-ala) (middle of chain) | cytosol | 3.4.16.4 | - | -
murein D,D-carboxypeptidase (murein5px4px4p) (periplasm) | H2O + three disacharide linked murein units (pentapeptide crosslinked tetrapeptide (A2pm->D-ala) tetrapeptide corsslinked tetrapeptide (A2pm->D-ala)) (middle of chain) ⇌ D-Alanine + three disacharide linked murein units (tetrapeptide crosslinked tetrapeptide (A2pm->D-ala) & tetrapeptide corsslinked tetrapeptide (A2pm->D-ala)) (middle of chain) | cytosol | 3.4.16.4 | - | -
murein D,D-carboxypeptidase (murein5p5p) (periplasm) | H2O + two linked disacharide pentapeptide murein units (uncrosslinked, middle of chain) ⇌ D-Alanine + two linked disacharide pentapeptide and tetrapeptide murein units (uncrosslinked, middle of chain) | cytosol | 3.4.16.4 | - | -
murein D,D-carboxypeptidase (murein5p4p) (periplasm) | H2O + two linked disacharide pentapeptide and tetrapeptide murein units (uncrosslinked, middle of chain) ⇌ D-Alanine + two linked disacharide tetrapeptide murein units (uncrosslinked, middle of chain) | cytosol | 3.4.16.4 | - | -
murein D,D-carboxypeptidase (murein5p3p) (periplasm) | H2O + two linked disacharide pentapeptide and tripeptide murein units (uncrosslinked, middle of chain) ⇌ D-Alanine + two linked disacharide tetrapeptide and tripeptide murein units (uncrosslinked, middle of chain) | cytosol | 3.4.16.4 | - | -
murein L,D-carboxypeptidase (murein4p3p) (periplasm) | H2O + two linked disacharide tetrapeptide and tripeptide murein units (uncrosslinked, middle of chain) ⇌ D-Alanine + two linked disacharide tripeptide murein units (uncrosslinked, middle of chain) | cytosol | 3.4.17.13 | - | -
murein D,D-endopeptidase (murein5px4p) (periplasm) | H2O + two disacharide linked murein units, pentapeptide crosslinked tetrapeptide (A2pm->D-ala) (middle of chain) ⇌ two linked disacharide pentapeptide and tetrapeptide murein units (uncrosslinked, middle of chain) | cytosol | - | - | -
5'-ribonucleotide phosphohydrolase | H2O + 5'-Ribonucleotide → Phosphate + H+ + Ribonucleoside | cytosol | 3.1.3.5 | - | -
FACOAL140(ISO) | ATP + CoA + H+ + fa1 → PPi + AMP + fa1coa | cytosol | 6.2.1.3 | - | -
FACOAL150(anteiso) | ATP + CoA + H+ + fa4 → PPi + AMP + fa4coa | cytosol | 6.2.1.3 | - | -
FACOAL150(ISO) | ATP + CoA + H+ + fa3 → PPi + AMP + fa3coa | cytosol | 6.2.1.3 | - | -
FACOAL160(ISO) | ATP + CoA + H+ + fa6 → PPi + AMP + fa6coa | cytosol | 6.2.1.3 | - | -
FACOAL170(anteiso) | ATP + CoA + H+ + fa12 → PPi + AMP + fa12coa | cytosol | 6.2.1.3 | - | -
FACOAL170(ISO) | ATP + CoA + H+ + fa11 → PPi + AMP + fa11coa | cytosol | 6.2.1.3 | - | -
cysteine synthase (Thiosulfate) | H2S2O3 + O-Acetyl-L-serine + trdrd → Acetate + Sulfite + L-Cysteine + trdox | cytosol | 4.2.99.8, 2.5.1.47, 2.5.1.49 | - | -
Chloride:hydrogen-peroxide oxidoreductase | H2O2 + 2 Cl- + 2 RH ⇌ 2 H2O + 2 RCl | cytosol | 1.11.1.10 | - | -
chloride:hydrogen-peroxide oxidoreductase | H2O2 + Cl- + RH ⇌ 2 H2O + RCl | cytosol | 1.11.1.10 | - | -
Aldehyde:NAD+ oxidoreductase | H2O + NAD + RCHO → NADH + Carboxylic acid + 2 H+ | cytosol | 1.2.1.3 | - | -
Acyl phosphate phosphohydrolase | H2O + Acyl phosphate → Phosphate + Carboxylic acid + 2 H+ | cytosol | 3.6.1.7 | - | -
Secondary_alcohol:NAD+ oxidoreductase | NADH + H+ + Ketone → NAD + Secondary alcohol | cytosol | 1.1.1.1 | - | -
Dethiobiotin:sulfur sulfurtransferase | 2 S-Adenosyl-L-methionine + S + Dethiobiotin → 2 L-Methionine + BIOT + 2 5'-Deoxyadenosine | cytosol | 2.8.1.6 | - | -
Formate acetyltransferase-glycine | S-Adenosyl-L-methionine + Dihydroflavodoxin + [Formate C-acetyltransferase]-glycine ⇌ L-Methionine + 5'-Deoxyadenosine + Flavodoxin semiquinone + [Formate C-acetyltransferase]-glycin-2-yl radical | cytosol | 1.97.1.4 | - | -
L-Histidinal:NAD+ oxidoreductase | 2 NADH + H+ + L-Histidine → H2O + 2 NAD + L-Histidinal | cytosol | 1.1.1.23 | - | -
2-Lysophosphatidylcholine acylhydrolase | 2 H2O + Lecithin → 2 Carboxylic acid + 2 H+ + Glycerophosphocholine | cytosol | 3.1.1.5 | - | -
(S)-2-Hydroxy-acid:oxygen 2-oxidoreductase | O2 + (S)-2-Hydroxyacid → H2O2 + 2-Oxo acid | cytosol | 1.1.3.15 | - | -
rxn05778 | NADH + NH3 + 2-Oxo acid → H2O + NAD + alpha-Amino acid | cytosol | 1.4.1.1, 1.4.1.2, 1.4.1.3, 1.4.1.4, 1.4.1.5, 1.4.1.7, 1.4.1.8, 1.4.1.9, 1.4.1.10, 1.4.1.12, 1.4.1.15, 1.4.1.19, 1.4.1.20 | - | -
rxn05779 | NADPH + NH3 + 2-Oxo acid → H2O + NADP + alpha-Amino acid | cytosol | 1.4.1.1, 1.4.1.2, 1.4.1.3, 1.4.1.4, 1.4.1.5, 1.4.1.7, 1.4.1.8, 1.4.1.9, 1.4.1.10, 1.4.1.12, 1.4.1.15, 1.4.1.19, 1.4.1.20 | - | -
triacylglycerol acylhydrolase | H2O + Triglyceride → Carboxylic acid + H+ + 1,2-Diacyl-sn-glycerol | cytosol | 3.1.1.3, 3.1.1.34, 3.1.1.79 | - | -
1,2-Diacyl-sn-glycerol acylhydrolase | H2O + 1,2-Diacyl-sn-glycerol → Carboxylic acid + H+ + 2-Glyceride | cytosol | 3.1.1.3 | - | -
acyl-[acyl-carrier-protein]:NAD+ oxidoreductase | NADH + H+ + trans-2,3-Dehydroacyl-[acyl-carrier protein] → NAD + Acyl-[acyl-carrier protein] | cytosol | 1.3.1.9 | - | -
NADH:ubiquinone oxidoreductase | NADH + H+ + Q → NAD + QH2 | cytosol | 1.6.5.3 | - | -
Haloacetate halidohydrolase | H2O + Haloacetate ⇌ H+ + Glycolate + Halide | cytosol | 3.8.1.3 | - | -
(S)-2-haloacid halidohydrolase | H2O + (S)-2-Haloacid ⇌ 2 H+ + Halide + (R)-2-Hydroxyacid | cytosol | 3.8.1.2, 3.8.1.10 | - | -
UDP-N-acetyl-D-glucosamine:phosphatidylinositol | UDP-N-acetylglucosamine + 1-Phosphatidyl-myo-inositol ⇌ UDP + N-Acetyl-D-glucosaminylphosphatidylinositol | cytosol | 2.4.1.198 | - | -
UDPgalactose:beta-D-galactosyl-1,4-N-acetyl-D-glucosaminide | UDP-galactose + beta-D-Galactosyl-1,4-N-acetyl-D-glucosaminyl-R ⇌ UDP + alpha-D-Galactosyl-1,3-beta-D-galactosyl-1,4-N-acetyl-D- glucosaminyl-R | cytosol | 2.4.1.87 | - | -
rxn06285 | S-Adenosyl-L-methionine + DNA adenine → S-Adenosyl-homocysteine + H+ + DNA 6-methylaminopurine | cytosol | 2.1.1.72 | - | -
tRNA-uridine uracilmutase | tRNA uridine → tRNA pseudouridine | cytosol | 5.4.99.12 | - | -
alpha-L-fucoside fucohydrolase | H2O + alpha-L-Fucoside → Alcohol + L-Fucose | cytosol | 3.2.1.51 | - | -
(3R)-3-Hydroxyacyl-CoA hydro-lyase | (R)-3-Hydroxyacyl-CoA ⇌ H2O + cis-2,3-Dehydroacyl-CoA | cytosol | 4.2.1.17 | - | -
5,10-Methylenetetrahydrofolate:tRNA-UpsiC | 5-10-Methylenetetrahydrofolate + FADH2 + tRNA UpsiC → FAD + Tetrahydrofolate + tRNA TpsiC | cytosol | 2.1.1.74 | - | -
tRNA-guanine:queuine tRNA-ribosyltransferase | Base Q + tRNA guanine → H+ + Guanine + tRNA queuine | cytosol | 2.4.2.29 | - | -
Monoamide of a dicarboxylic acid amidohydrolase | H2O + Monoamide of a dicarboxylic acid → NH3 + Dicarboxylate | cytosol | 3.5.1.3 | - | -
NADH:protein-disulfide oxidoreductase | NAD + Protein dithiol → NADH + H+ + Protein disulfide | cytosol | 1.8.1.8 | - | -
NADPH:protein-disulfide oxidoreductase | NADP + Protein dithiol ⇌ NADPH + H+ + Protein disulfide | cytosol | 1.8.1.8 | - | -
Hydrogen:ferricytochrome-c3 oxidoreductase | 2 H2 + Ferricytochrome c3 → 4 H+ + Ferrocytochrome c3 | cytosol | 1.12.2.1 | - | -
UDPglucose:poly(glycerol-phosphate) alpha-D-glucosyltransferase | UDP-glucose + (Glycerophosphate)n ⇌ UDP + alpha-D-Glucosylpoly(glycerol phosphate) | cytosol | 2.4.1.52 | - | -
S-(2-Hydroxyacyl)glutathione hydrolase | H2O + S-(2-Hydroxyacyl)glutathione → GSH + 2-Hydroxy carboxylate | cytosol | 3.1.2.6 | - | -
arsenate reductase | 2 GSH + 2 H+ + Arsenate ⇌ H2O + Oxidized glutathione + Arsenite | cytosol | 1.20.4.1 | - | -
Aminoacyl-tRNA aminoacylhydrolase | H2O + N-Substituted aminoacyl-tRNA → H+ + tRNA + N-Substituted amino acid | cytosol | 3.1.1.29 | - | -
2'-Deoxyribonucleoside triphosphate:oxydized-thioredoxin | Ribonucleoside triphosphate + trdrd → H2O + 2'-Deoxyribonucleoside triphosphate + trdox | cytosol | 1.17.4.2 | - | -
D-Galactosyl-N-acetyl-D-galactosaminyl-(N-acetylneuraminyl)-D- | H2O + GM1 → Galactose + GM2 | cytosol | 3.2.1.23 | - | -
Cyanoglycoside glucohydrolase | H2O + Cyanoglycoside → D-Glucose + Cyanohydrin | cytosol | 3.2.1.21 | - | -
rxn06889 | cis-3-Chloro-2-propene-1-ol → 2 H+ + cis-3-Chloroallyl aldehyde | cytosol | 1.1.1.1 | - | -
rubredoxin:superoxide oxidoreductase | 2 H+ + O2- + Reduced rubredoxin ⇌ H2O2 + Oxidized rubredoxin | cytosol | 1.15.1.2 | - | -
rxn07056 | H2O + Amide → NH3 + Carboxylic acid | cytosol | 3.5.1.1, 3.5.1.2, 3.5.1.3, 3.5.1.4, 3.5.1.5, 3.5.1.6, 3.5.1.12, 3.5.1.19, 3.5.1.20, 3.5.1.29, 3.5.1.30, 3.5.1.35, 3.5.1.38, 3.5.1.42, 3.5.1.43, 3.5.1.44 | - | -